S9_minglc_871_04-11-2021 (andreas-wagner-uzh/community-assembly-2022): Aminobenzoate degradation
Organism: an organism or community that the file does not name
9 reactions.
The model file names no subsystems; reactions are grouped by the subsystem or pathway that their identifiers have in BiGG, VMH, KEGG or MetaCyc, so a group may be only a fragment of its pathway.

- fmn + (S)-Mandelate -> fmnh2 + Benzoylformate in the cytosol. rxn07479, no gene assigned.
- O2 + (S)-4-Hydroxymandelate <-> CO2 + H2O2 + p-Hydroxybenzaldehyde in the cytosol. (S)-2-Hydroxy-2-(4-hydroxyphenyl)acetate:oxygen 1-oxidoreductase, no gene assigned.
- H2O + ATP + Phenol -> Phosphate + AMP + Phenylphosphate in the cytosol. Phenylphosphate synthase, no gene assigned.
- H2O + CO2 + Phenylphosphate -> Phosphate + 4hbz in the cytosol. rxn03882, no gene assigned.
- CO2 + Phenol -> 4hbz in the cytosol. 4-Hydroxybenzoate carboxy-lyase, no gene assigned.
- 2 H+ + Anthranilyl-CoA -> NH3 + Benzoyl-CoA in the cytosol. rxn03865, no gene assigned.
- NADPH + O2 + H+ + anth -> NADP + CO2 + NH3 + Catechol in the cytosol. Anthranilate,NADPH:oxygen oxidoreductase (1,2-hydroxylating,, no gene assigned.
- O2 + o-Aminophenol -> 2-Aminomuconate semialdehyde in the cytosol. rxn03705, no gene assigned.
- O2 + 2 H+ + 4abz -> NH3 + Protocatechuate in the cytosol. rxn03592, no gene assigned.